1160721.0 (lanl/friendlyNets): Nicotinate and nicotinamide metabolism
Organism: Ruminococcus bicirculans (ex Wegman et al. 2014)
13 reactions and 9 genes.
The model file names no subsystems; reactions are grouped by the subsystem or pathway that their identifiers have in BiGG, VMH, KEGG or MetaCyc, so a group may be only a fragment of its pathway.

1. N-Ribosylnicotinamide:orthophosphate ribosyltransferase, EC 2.4.2.1
   N-Ribosylnicotinamide + Phosphate <-> H+ + Nicotinamide + Ribose 1-phosphate  (cytosol)
   Genes: CCO03786.1

2. Nicotinamide amidohydrolase, EC 3.5.1.19, 3.5.1.4
   Nicotinamide + H2O -> Niacin + NH3  (cytosol)
   Genes: CCO05481.1

3. nicotinic acid mononucleotide pyrophosphorylase, EC 2.4.2.11, 6.3.4.21
   H2O + ATP + PRPP + Niacin -> ADP + Phosphate + PPi + H+ + Nicotinate ribonucleotide  (cytosol)
   Genes: CCO04511.1

4. ATP:nicotinamide-nucleotide adenylyltransferase, EC 2.7.7.1, 2.7.7.18
   ATP + Nicotinate ribonucleotide <-> Deamido-NAD + PPi  (cytosol)
   Genes: CCO05082.1

5. deamido-NAD+:ammonia ligase (AMP-forming), EC 6.3.1.5, 6.3.5.1
   ATP + NH3 + Deamido-NAD -> NAD + PPi + AMP + 2 H+  (cytosol)
   Genes: CCO04592.1

6. Nicotinate D-ribonucleotide:diphosphate phosphoribosyltransferase, EC 2.4.2.11
   PPi + Nicotinate ribonucleotide <-> PRPP + Niacin  (cytosol)
   Genes: CCO04511.1

7. Nicotinate-nucleotide:pyrophosphate phosphoribosyltransferase (carboxylating), EC 2.4.2.19
   H+ + PRPP + Quinolinate -> Nicotinate ribonucleotide + CO2 + PPi  (cytosol)
   Genes: CCO04932.1

8. Nicotinate D-ribonucleoside:orthophosphate ribosyltransferase, EC 2.4.2.1
   Nicotinate D-ribonucleoside + Phosphate <-> H+ + Niacin + Ribose 1-phosphate  (cytosol)
   Genes: CCO03786.1

9. ATP:nicotinamide-nucleotide adenylyltransferase, EC 2.7.7.1, 2.7.7.18
   Nicotinamide ribonucleotide + ATP -> NAD + PPi  (cytosol)
   Genes: CCO05082.1

10. ATP:NAD+ 2'-phosphotransferase, EC 2.7.1.23
   ATP + NAD -> NADP + ADP + H+  (cytosol)
   Genes: CCO05059.1

11. L-aspartate:oxygen oxidoreductase, EC 1.4.3.16
   O2 + L-Aspartate -> H2O2 + H+ + Iminoaspartate  (cytosol)
   Genes: CCO04933.1

12. glycerone phosphate:iminosuccinate alkyltransferase (cyclizing), EC 2.5.1.72
   Glycerone-phosphate + Iminoaspartate -> Quinolinate + 2 H2O + Phosphate  (cytosol)
   Genes: CCO06084.1

13. L-aspartate:NAD+ oxidoreductase (deaminating), EC 1.4.1.21
   NAD + L-Aspartate -> NADH + 2 H+ + Iminoaspartate  (cytosol)

Genes: CCO06084.1, CCO04932.1, CCO05481.1, CCO05082.1, CCO03786.1, CCO04511.1, CCO05059.1, CCO04933.1, CCO04592.1